Salmonella_4 (cgj-tang/MAMBO_MCMC_run): Fatty Acid Degradation
Organism: an organism or community that the file does not name
4 reactions and 5 genes.
The model file names no subsystems; reactions are grouped by the subsystem or pathway that their identifiers have in BiGG, VMH, KEGG or MetaCyc, so a group may be only a fragment of its pathway.

1. (S)-3-Hydroxybutanoyl-CoA 3-epimerase, EC 5.1.2.3
   (S)-3-Hydroxybutyryl-CoA <=> (R)-3-Hydroxybutanoyl-CoA  (cytosol_0)
   Genes: (kb|g.1630.peg.353) or (kb|g.1630.peg.2469)

2. (S)-3-Hydroxybutanoyl-CoA:NAD+ oxidoreductase, EC 1.1.1.211, 1.1.1.35
   NAD + (S)-3-Hydroxybutyryl-CoA <=> NADH + H+ + Acetoacetyl-CoA  (cytosol_0)
   Genes: unknown gene and ((kb|g.1630.peg.353) or (kb|g.1630.peg.2469))

3. Acetyl-CoA:acetyl-CoA C-acetyltransferase, EC 2.3.1.9
   2 Acetyl-CoA <=> CoA + Acetoacetyl-CoA  (cytosol_0)
   Genes: ((kb|g.1630.peg.2522) or (kb|g.1630.peg.383)) or ((kb|g.1630.peg.2522) or (kb|g.1630.peg.383) or (kb|g.1630.peg.1054))

4. (S)-3-Hydroxybutanoyl-CoA hydro-lyase, EC 4.2.1.-, 4.2.1.17, 4.2.1.55
   (S)-3-Hydroxybutyryl-CoA <=> H2O + Crotonyl-CoA  (cytosol_0)
   Genes: (kb|g.1630.peg.353) or (kb|g.1630.peg.2469)